3,4,6-trichlorocatechol degradation in an organism or community that the file does not name
Subsystem of Rectum.out.p_ctg.gfa.seq.fa.len.circular.fa.121 (ParkinsonLab/ChickenGIT_modeling), a genome-scale metabolic model of an organism or community that the file does not name. It holds 3 reactions and 1 gene.

reaction | equation | compartment | EC | gene rule | PMID
rxn02141_c0: 3-oxoadipate:NAD+ oxidoreductase | H+ + NADH + Maleylacetate => NAD + 3-Oxoadipate | cytosol | 1.3.1.32 | Rectum_out_p_ctg_gfa_seq_fa_len_circular_601505_600060 | -
rxn02142_c0: 3-oxoadipate:NADP+ oxidoreductase | H+ + NADPH + Maleylacetate => NADP + 3-Oxoadipate | cytosol | 1.3.1.32 | Rectum_out_p_ctg_gfa_seq_fa_len_circular_601505_600060 | -
rxn16086_c0: maleylacetate reductase | H+ + NADH + 5-Methylmaleylacetate => NAD + 2-Methyl-3-oxoadipate | cytosol | 1.3.1.32 | Rectum_out_p_ctg_gfa_seq_fa_len_circular_601505_600060 | -